Cardiolipin Biosynthesis CL(i-15:0/19:0/a-21:0/i-21:0) (SMP0711010)

Organism: Rattus norvegicus
Category: Metabolite Pathway / Metabolic
Propagated by homology from SMP0245812

Summary
Cardiolipin (CL) is an important component of the inner mitochondrial membrane where it constitutes about 20% of the total lipid composition. It is essential for the optimal function of numerous enzymes that are involved in mitochondrial energy metabolism (Wikipedia). Cardiolipin biosynthesis occurs mainly in the mitochondria, but there also exists an alternative synthesis route for CDP-diacylglycerol that takes place in the endoplasmic reticulum. This second route may supplement this pathway. All membrane-localized enzymes are coloured dark green in the image. First, dihydroxyacetone phosphate (or glycerone phosphate) from glycolysis is used by the cytosolic enzyme glycerol-3-phosphate dehydrogenase [NAD(+)] to synthesize sn-glycerol 3-phosphate. Second, the mitochondrial outer membrane enzyme glycerol-3-phosphate acyltransferase esterifies an acyl-group to the sn-1 position of sn-glycerol 3-phosphate to form 1-acyl-sn-glycerol 3-phosphate (lysophosphatidic acid or LPA). Third, the enzyme 1-acyl-sn-glycerol-3-phosphate acyltransferase converts LPA into phosphatidic acid (PA or 1,2-diacyl-sn-glycerol 3-phosphate) by esterifying an acyl-group to the sn-2 position of the glycerol backbone. PA is then transferred to the inner mitochondrial membrane to continue cardiolipin synthesis. Fourth, magnesium-dependent phosphatidate cytidylyltransferase catalyzes the conversion of PA into CDP-diacylglycerol. Fifth, CDP-diacylglycerol--glycerol-3-phosphate 3-phosphatidyltransferase synthesizes phosphatidylglycerophosphate (PGP). Sixth, phosphatidylglycerophosphatase and protein-tyrosine phosphatase dephosphorylates PGP to form phosphatidylglycerol (PG). Last, cardiolipin synthase catalyzes the synthesis of cardiolipin by transferring a phosphatidyl group from a second CDP-diacylglycerol to PG. It requires a divalent metal cation cofactor.

References
PMID 15057822, PMID 22673903, PMID 15489334, PMID 15632090